Caprolactam degradation - Salmonella enterica subsp. enterica serovar Bareilly
KEGG pathway seeb00930
Organism: Salmonella enterica subsp. enterica serovar Bareilly (Prokaryotes > Bacteria > Enterobacteria > Salmonella)
Derived from the reference map by orthology, which does not show that the pathway is active here.
Class: Metabolism > Xenobiotics biodegradation and metabolism

Reactions:
* 5-Carboxy-2-pentenoyl-CoA => (3S)-3-Hydroxyadipyl-CoA. 5-Carboxy-2-pentenoyl-CoA + H2O <=> (3S)-3-Hydroxyadipyl-CoA (R06942, EC 4.2.1.17). Catalysed by 3-hydroxyacyl-CoA dehydrogenase / enoyl-CoA hydratase / 3-hydroxybutyryl-CoA epimerase: fadJ (SEEB0189_007630); 3-hydroxyacyl-CoA dehydrogenase / enoyl-CoA hydratase / 3-hydroxybutyryl-CoA epimerase / enoyl-CoA isomerase: fadB (SEEB0189_022430).
* (3S)-3-Hydroxyadipyl-CoA => 3-Oxoadipyl-CoA. (3S)-3-Hydroxyadipyl-CoA + NAD+ <=> 3-Oxoadipyl-CoA + NADH + H+ (R06941, EC 1.1.1.35). Catalysed by 3-hydroxyacyl-CoA dehydrogenase / enoyl-CoA hydratase / 3-hydroxybutyryl-CoA epimerase: fadJ; 3-hydroxyacyl-CoA dehydrogenase / enoyl-CoA hydratase / 3-hydroxybutyryl-CoA epimerase / enoyl-CoA isomerase: fadB.
